Beta-alanine metabolism in Klebsiella pneumoniae subsp pneumoniae KPNIH16
Subsystem of AGORA2 Klebsiella pneumoniae subsp pneumoniae KPNIH16, a genome-scale metabolic model of Klebsiella pneumoniae subsp pneumoniae KPNIH16, version 2.01. It holds 8 reactions and 29 genes.
Reactions are grouped by the subsystem they have in other AGORA2 strains.

reaction | equation | compartment | EC | gene rule | PMID
Aminobutyraldehyde Dehydrogenase | 4-Aminobutanal + H2O + NAD+ → 4-Aminobutanoate + 2 H+ + NADH | cytoplasm | 1.2.1.-, 1.2.1.19, 1.2.1.3 | WP_004152003.1 or WP_004150814.1 or KPNIH16_RS18010 or WP_004151568.1 or KPNIH16_RS18945 or WP_004151810.1 or WP_004151779.1 or WP_004151035.1 or WP_002901243.1 or KPNIH16_RS04955 or WP_002915818.1 or KPNIH16_RS12920 or KPNIH16_RS12890 or WP_002920570.1 or WP_002913227.1 or KPNIH16_RS17385 or WP_002905425.1 or KPNIH16_RS08685 or KPNIH16_RS15860 | -
4-Aminobutyraldehyde:nad[c]+ oxidoreductase | 4-Aminobutanal + H2O + NADP+ ⇌ 4-Aminobutanoate + 2 H+ + NADPH | cytoplasm | 1.2.1.3 | WP_002915818.1 or KPNIH16_RS04955 or WP_002901243.1 or KPNIH16_RS18010 or WP_004151568.1 or KPNIH16_RS18945 or WP_004150814.1 or WP_004152003.1 or WP_004151810.1 or WP_004151779.1 or WP_004151035.1 | -
Aspartate 1-Decarboxylase | L-aspartate + H+ → beta-alanine + CO2 | cytoplasm | 4.1.1.11, 4.1.1.15 | 1128950.3.4030.peg | -
beta-Alanyl-N(pai)-methyl-L-histidine hydrolase | Anserine + H2O ⇌ 3-Methylhistidine + beta-alanine | cytoplasm | - | WP_004152060.1 | -
N-(D-1-carboxyethyl)-beta-alanine:NAD+ oxidoreductase(beta-alanine-forming) | beta-Alanopine + H2O + NAD+ ⇌ beta-alanine + H+ + NADH + Pyruvate | cytoplasm | - | KPNIH16_RS20745 or WP_002894255.1 or WP_002888320.1 or KPNIH16_RS00300 | -
N-Acetyl-beta-alanine amidohydrolase | H2O + N-Acetyl-beta-alanine ⇌ Acetate + beta-alanine | cytoplasm | - | WP_002894747.1 or KPNIH16_RS21770 | -
beta-Alanyl-CoA cmmonia-lyase | beta-Alanyl-CoA ⇌ H+ + Ammonium + acryloyl-CoA(4-) | cytoplasm | - | WP_004146283.1 or KPNIH16_RS09455 | -
Beta-Aminopropion Aldehyde:NAD+ Oxidoreductase | beta-Aminopropion aldehyde + H2O + NAD+ → beta-alanine + 2 H+ + NADH | cytoplasm | - | WP_002901243.1 or KPNIH16_RS04955 or WP_002915818.1 or WP_004151035.1 or WP_004151779.1 or WP_004151810.1 or WP_004150814.1 or WP_004152003.1 or KPNIH16_RS18945 or WP_004151568.1 or KPNIH16_RS18010 or KPNIH16_RS15860 | -